Pathway: Fatty acid metabolism - Corynebacterium glyciniphilum
KEGG pathway cgy01212
Organism: Corynebacterium glyciniphilum (Prokaryotes > Bacteria > Actinomycetota > Corynebacterium)
Derived from the reference map by orthology, which does not show that the pathway is active here.
Class: Pathway map

Fatty acid biosynthesis, elongation (module M00083, complete in this genome)
(1) Acetyl-[acyl-carrier protein] + Malonyl-[acyl-carrier protein] => Acetoacetyl-[acp]. Acetyl-[acyl-carrier protein] + Malonyl-[acyl-carrier protein] <=> Acetoacetyl-[acp] + CO2 + Acyl-carrier protein (R04355, EC 2.3.1.-). Catalysed by fatty acid synthase, bacteria type: fasA (CGLY_02520).
(2) Acetoacetyl-[acp] => (3R)-3-Hydroxybutanoyl-[acyl-carrier protein]. (3R)-3-Hydroxybutanoyl-[acyl-carrier protein] + NADP+ <=> Acetoacetyl-[acp] + NADPH + H+ (R04533, EC 1.1.1.100, 2.3.1.-). Catalysed by 3-oxoacyl-[acyl-carrier protein] reductase: CGLY_06960, fabG2 (CGLY_09360), CGLY_10735, CGLY_11075, fabG3 (CGLY_11215), fabG5 (CGLY_15235); fatty acid synthase, bacteria type: fasA.
(3) (3R)-3-Hydroxybutanoyl-[acyl-carrier protein] => But-2-enoyl-[acyl-carrier protein]. (3R)-3-Hydroxybutanoyl-[acyl-carrier protein] <=> But-2-enoyl-[acyl-carrier protein] + H2O (R04428, EC 2.3.1.-). Catalysed by fatty acid synthase, bacteria type: fasA.
(4) But-2-enoyl-[acyl-carrier protein] => Butyryl-[acp]. Butyryl-[acp] + NAD+ <=> But-2-enoyl-[acyl-carrier protein] + NADH + H+ (R04429, EC 2.3.1.-). Catalysed by fatty acid synthase, bacteria type: fasA.
(5) Butyryl-[acp] + Malonyl-[acyl-carrier protein] => 3-Oxohexanoyl-[acp]. Butyryl-[acp] + Malonyl-[acyl-carrier protein] <=> 3-Oxohexanoyl-[acp] + CO2 + Acyl-carrier protein (R04952, EC 2.3.1.-). Catalysed by fatty acid synthase, bacteria type: fasA.
(6) 3-Oxohexanoyl-[acp] => (3R)-3-Hydroxyhexanoyl-[acyl-carrier protein]. (3R)-3-Hydroxyhexanoyl-[acyl-carrier protein] + NADP+ <=> 3-Oxohexanoyl-[acp] + NADPH + H+ (R04953, EC 1.1.1.100, 2.3.1.-). Catalysed by 3-oxoacyl-[acyl-carrier protein] reductase: CGLY_06960, fabG2, CGLY_10735, CGLY_11075, fabG3, fabG5; fatty acid synthase, bacteria type: fasA.
(7) (3R)-3-Hydroxyhexanoyl-[acyl-carrier protein] => trans-Hex-2-enoyl-[acp]. (3R)-3-Hydroxyhexanoyl-[acyl-carrier protein] <=> trans-Hex-2-enoyl-[acp] + H2O (R04954, EC 2.3.1.-). Catalysed by fatty acid synthase, bacteria type: fasA.
(8) trans-Hex-2-enoyl-[acp] => Hexanoyl-[acp]. Hexanoyl-[acp] + NAD+ <=> trans-Hex-2-enoyl-[acp] + NADH + H+ (R04955, EC 2.3.1.-). Catalysed by fatty acid synthase, bacteria type: fasA.
(9) Hexanoyl-[acp] + Malonyl-[acyl-carrier protein] => 3-Oxooctanoyl-[acp]. Hexanoyl-[acp] + Malonyl-[acyl-carrier protein] <=> 3-Oxooctanoyl-[acp] + CO2 + Acyl-carrier protein (R04957, EC 2.3.1.-). Catalysed by fatty acid synthase, bacteria type: fasA.
(10) 3-Oxooctanoyl-[acp] => (3R)-3-Hydroxyoctanoyl-[acyl-carrier protein]. (3R)-3-Hydroxyoctanoyl-[acyl-carrier protein] + NADP+ <=> 3-Oxooctanoyl-[acp] + NADPH + H+ (R04536, EC 1.1.1.100, 2.3.1.-). Catalysed by 3-oxoacyl-[acyl-carrier protein] reductase: CGLY_06960, fabG2, CGLY_10735, CGLY_11075, fabG3, fabG5; fatty acid synthase, bacteria type: fasA.
(11) (3R)-3-Hydroxyoctanoyl-[acyl-carrier protein] => trans-Oct-2-enoyl-[acp]. (3R)-3-Hydroxyoctanoyl-[acyl-carrier protein] <=> trans-Oct-2-enoyl-[acp] + H2O (R04537, EC 2.3.1.-). Catalysed by fatty acid synthase, bacteria type: fasA.
(12) trans-Oct-2-enoyl-[acp] => Octanoyl-[acp]. Octanoyl-[acp] + NAD+ <=> trans-Oct-2-enoyl-[acp] + NADH + H+ (R04958, EC 2.3.1.-). Catalysed by fatty acid synthase, bacteria type: fasA.
(13) Octanoyl-[acp] + Malonyl-[acyl-carrier protein] => 3-Oxodecanoyl-[acp]. Octanoyl-[acp] + Malonyl-[acyl-carrier protein] <=> 3-Oxodecanoyl-[acp] + CO2 + Acyl-carrier protein (R04960, EC 2.3.1.-). Catalysed by fatty acid synthase, bacteria type: fasA.
(14) 3-Oxodecanoyl-[acp] => (3R)-3-Hydroxydecanoyl-[acyl-carrier protein]. (3R)-3-Hydroxydecanoyl-[acyl-carrier protein] + NADP+ <=> 3-Oxodecanoyl-[acp] + NADPH (R04534, EC 1.1.1.100, 2.3.1.-). Catalysed by 3-oxoacyl-[acyl-carrier protein] reductase: CGLY_06960, fabG2, CGLY_10735, CGLY_11075, fabG3, fabG5; fatty acid synthase, bacteria type: fasA.
(15) (3R)-3-Hydroxydecanoyl-[acyl-carrier protein] => trans-Dec-2-enoyl-[acp]. (3R)-3-Hydroxydecanoyl-[acyl-carrier protein] <=> trans-Dec-2-enoyl-[acp] + H2O (R04535, EC 2.3.1.-). Catalysed by fatty acid synthase, bacteria type: fasA.
(16) trans-Dec-2-enoyl-[acp] => Decanoyl-[acp]. Decanoyl-[acp] + NAD+ <=> trans-Dec-2-enoyl-[acp] + NADH + H+ (R04961, EC 2.3.1.-). Catalysed by fatty acid synthase, bacteria type: fasA.
(17) Decanoyl-[acp] + Malonyl-[acyl-carrier protein] => 3-Oxododecanoyl-[acp]. Decanoyl-[acp] + Malonyl-[acyl-carrier protein] <=> 3-Oxododecanoyl-[acp] + CO2 + Acyl-carrier protein (R04963, EC 2.3.1.-). Catalysed by fatty acid synthase, bacteria type: fasA.
(18) 3-Oxododecanoyl-[acp] => (3R)-3-Hydroxydodecanoyl-[acyl-carrier protein]. (3R)-3-Hydroxydodecanoyl-[acyl-carrier protein] + NADP+ <=> 3-Oxododecanoyl-[acp] + NADPH + H+ (R04964, EC 1.1.1.100, 2.3.1.-). Catalysed by 3-oxoacyl-[acyl-carrier protein] reductase: CGLY_06960, fabG2, CGLY_10735, CGLY_11075, fabG3, fabG5; fatty acid synthase, bacteria type: fasA.
(19) (3R)-3-Hydroxydodecanoyl-[acyl-carrier protein] => trans-Dodec-2-enoyl-[acp]. (3R)-3-Hydroxydodecanoyl-[acyl-carrier protein] <=> trans-Dodec-2-enoyl-[acp] + H2O (R04965, EC 2.3.1.-). Catalysed by fatty acid synthase, bacteria type: fasA.
(20) trans-Dodec-2-enoyl-[acp] => Dodecanoyl-[acyl-carrier protein]. Dodecanoyl-[acyl-carrier protein] + NAD+ <=> trans-Dodec-2-enoyl-[acp] + NADH + H+ (R04724, EC 2.3.1.-). Catalysed by fatty acid synthase, bacteria type: fasA.
(21) Dodecanoyl-[acyl-carrier protein] + Malonyl-[acyl-carrier protein] => 3-Oxotetradecanoyl-[acp]. Dodecanoyl-[acyl-carrier protein] + Malonyl-[acyl-carrier protein] <=> 3-Oxotetradecanoyl-[acp] + CO2 + Acyl-carrier protein (R04726, EC 2.3.1.-). Catalysed by fatty acid synthase, bacteria type: fasA.
(22) 3-Oxotetradecanoyl-[acp] => (3R)-3-Hydroxytetradecanoyl-[acyl-carrier protein]. (3R)-3-Hydroxytetradecanoyl-[acyl-carrier protein] + NADP+ <=> 3-Oxotetradecanoyl-[acp] + NADPH + H+ (R04566, EC 1.1.1.100, 2.3.1.-). Catalysed by 3-oxoacyl-[acyl-carrier protein] reductase: CGLY_06960, fabG2, CGLY_10735, CGLY_11075, fabG3, fabG5; fatty acid synthase, bacteria type: fasA.
(23) (3R)-3-Hydroxytetradecanoyl-[acyl-carrier protein] => trans-Tetradec-2-enoyl-[acp]. (3R)-3-Hydroxytetradecanoyl-[acyl-carrier protein] <=> trans-Tetradec-2-enoyl-[acp] + H2O (R04568, EC 2.3.1.-). Catalysed by fatty acid synthase, bacteria type: fasA.
(24) trans-Tetradec-2-enoyl-[acp] => Tetradecanoyl-[acp]. Tetradecanoyl-[acp] + NAD+ <=> trans-Tetradec-2-enoyl-[acp] + NADH + H+ (R04966, EC 2.3.1.-). Catalysed by fatty acid synthase, bacteria type: fasA.
(25) Tetradecanoyl-[acp] + Malonyl-[acyl-carrier protein] => 3-Oxohexadecanoyl-[acp]. Tetradecanoyl-[acp] + Malonyl-[acyl-carrier protein] <=> 3-Oxohexadecanoyl-[acp] + CO2 + Acyl-carrier protein (R04968, EC 2.3.1.-). Catalysed by fatty acid synthase, bacteria type: fasA.
(26) 3-Oxohexadecanoyl-[acp] => (3R)-3-Hydroxypalmitoyl-[acyl-carrier protein]. (3R)-3-Hydroxypalmitoyl-[acyl-carrier protein] + NADP+ <=> 3-Oxohexadecanoyl-[acp] + NADPH + H+ (R04543, EC 1.1.1.100, 2.3.1.-). Catalysed by 3-oxoacyl-[acyl-carrier protein] reductase: CGLY_06960, fabG2, CGLY_10735, CGLY_11075, fabG3, fabG5; fatty acid synthase, bacteria type: fasA.
(27) (3R)-3-Hydroxypalmitoyl-[acyl-carrier protein] => trans-Hexadec-2-enoyl-[acp]. (3R)-3-Hydroxypalmitoyl-[acyl-carrier protein] <=> trans-Hexadec-2-enoyl-[acp] + H2O (R04544, EC 2.3.1.-). Catalysed by fatty acid synthase, bacteria type: fasA.
(28) trans-Hexadec-2-enoyl-[acp] => Hexadecanoyl-[acp]. Hexadecanoyl-[acp] + NAD+ <=> trans-Hexadec-2-enoyl-[acp] + NADH + H+ (R04969, EC 2.3.1.-). Catalysed by fatty acid synthase, bacteria type: fasA.

beta-Oxidation (module M00087, complete in this genome)
(1) Palmitoyl-CoA => trans-Hexadec-2-enoyl-CoA. Palmitoyl-CoA + FAD <=> trans-Hexadec-2-enoyl-CoA + FADH2 (R01279, EC 1.3.3.6, 1.3.8.7). Catalysed by acyl-CoA oxidase: CGLY_02965; acyl-CoA dehydrogenase: fadE5 (CGLY_13530), CGLY_14055.
(2) trans-Hexadec-2-enoyl-CoA <=> (S)-3-Hydroxyhexadecanoyl-CoA. (S)-3-Hydroxyhexadecanoyl-CoA <=> trans-Hexadec-2-enoyl-CoA + H2O (R04738, EC 4.2.1.17). Catalysed by enoyl-CoA hydratase: fadB3 (CGLY_12935); 3-hydroxyacyl-CoA dehydrogenase / enoyl-CoA hydratase / 3-hydroxybutyryl-CoA epimerase: fadB4 (CGLY_14945).
(3) (S)-3-Hydroxyhexadecanoyl-CoA <=> 3-Oxopalmitoyl-CoA. (S)-3-Hydroxyhexadecanoyl-CoA + NAD+ <=> 3-Oxopalmitoyl-CoA + NADH + H+ (R04737, EC 1.1.1.35). Catalysed by 3-hydroxyacyl-CoA dehydrogenase / enoyl-CoA hydratase / 3-hydroxybutyryl-CoA epimerase: fadB4.
(4) 3-Oxopalmitoyl-CoA <=> Tetradecanoyl-CoA + Acetyl-CoA. Tetradecanoyl-CoA + Acetyl-CoA <=> CoA + 3-Oxopalmitoyl-CoA (R03991, EC 2.3.1.16). Catalysed by acetyl-CoA acyltransferase: CGLY_15800.
(5) Tetradecanoyl-CoA => trans-Tetradec-2-enoyl-CoA. Tetradecanoyl-CoA + FAD <=> trans-Tetradec-2-enoyl-CoA + FADH2 (R03990, EC 1.3.3.6, 1.3.8.7). Catalysed by acyl-CoA oxidase: CGLY_02965; acyl-CoA dehydrogenase: fadE5, CGLY_14055.
(6) trans-Tetradec-2-enoyl-CoA <=> (S)-3-Hydroxytetradecanoyl-CoA. (S)-3-Hydroxytetradecanoyl-CoA <=> trans-Tetradec-2-enoyl-CoA + H2O (R04740, EC 4.2.1.17). Catalysed by enoyl-CoA hydratase: fadB3; 3-hydroxyacyl-CoA dehydrogenase / enoyl-CoA hydratase / 3-hydroxybutyryl-CoA epimerase: fadB4.
(7) (S)-3-Hydroxytetradecanoyl-CoA <=> 3-Oxotetradecanoyl-CoA. (S)-3-Hydroxytetradecanoyl-CoA + NAD+ <=> 3-Oxotetradecanoyl-CoA + NADH (R04739, EC 1.1.1.35). Catalysed by 3-hydroxyacyl-CoA dehydrogenase / enoyl-CoA hydratase / 3-hydroxybutyryl-CoA epimerase: fadB4.
(8) 3-Oxotetradecanoyl-CoA <=> Lauroyl-CoA + Acetyl-CoA. Lauroyl-CoA + Acetyl-CoA <=> CoA + 3-Oxotetradecanoyl-CoA (R03858, EC 2.3.1.16). Catalysed by acetyl-CoA acyltransferase: CGLY_15800.
(9) Lauroyl-CoA => 2-trans-Dodecenoyl-CoA. Lauroyl-CoA + FAD <=> 2-trans-Dodecenoyl-CoA + FADH2 (R03857, EC 1.3.3.6, 1.3.8.7). Catalysed by acyl-CoA oxidase: CGLY_02965; acyl-CoA dehydrogenase: fadE5, CGLY_14055.
(10) 2-trans-Dodecenoyl-CoA <=> (S)-3-Hydroxydodecanoyl-CoA. (S)-3-Hydroxydodecanoyl-CoA <=> 2-trans-Dodecenoyl-CoA + H2O (R04170, EC 4.2.1.17). Catalysed by enoyl-CoA hydratase: fadB3; 3-hydroxyacyl-CoA dehydrogenase / enoyl-CoA hydratase / 3-hydroxybutyryl-CoA epimerase: fadB4.
(11) (S)-3-Hydroxydodecanoyl-CoA <=> 3-Oxododecanoyl-CoA. (S)-3-Hydroxydodecanoyl-CoA + NAD+ <=> 3-Oxododecanoyl-CoA + NADH + H+ (R04741, EC 1.1.1.35). Catalysed by 3-hydroxyacyl-CoA dehydrogenase / enoyl-CoA hydratase / 3-hydroxybutyryl-CoA epimerase: fadB4.
(12) 3-Oxododecanoyl-CoA <=> Decanoyl-CoA + Acetyl-CoA. Decanoyl-CoA + Acetyl-CoA <=> CoA + 3-Oxododecanoyl-CoA (R04742, EC 2.3.1.16). Catalysed by acetyl-CoA acyltransferase: CGLY_15800.
(13) Decanoyl-CoA => trans-Dec-2-enoyl-CoA. Decanoyl-CoA + FAD <=> trans-Dec-2-enoyl-CoA + FADH2 (R04754, EC 1.3.3.6, 1.3.8.7). Catalysed by acyl-CoA oxidase: CGLY_02965; acyl-CoA dehydrogenase: fadE5, CGLY_14055.
(14) trans-Dec-2-enoyl-CoA <=> (S)-Hydroxydecanoyl-CoA. (S)-Hydroxydecanoyl-CoA <=> trans-Dec-2-enoyl-CoA + H2O (R04744, EC 4.2.1.17). Catalysed by enoyl-CoA hydratase: fadB3; 3-hydroxyacyl-CoA dehydrogenase / enoyl-CoA hydratase / 3-hydroxybutyryl-CoA epimerase: fadB4.
(15) (S)-Hydroxydecanoyl-CoA <=> 3-Oxodecanoyl-CoA. Reaction R04743. No gene is listed for this step.
(16) 3-Oxodecanoyl-CoA <=> Octanoyl-CoA + Acetyl-CoA. Octanoyl-CoA + Acetyl-CoA <=> CoA + 3-Oxodecanoyl-CoA (R03778, EC 2.3.1.16). Catalysed by acetyl-CoA acyltransferase: CGLY_15800.
(17) Octanoyl-CoA => trans-Oct-2-enoyl-CoA. Octanoyl-CoA + FAD <=> trans-Oct-2-enoyl-CoA + FADH2 (R03777, EC 1.3.3.6, 1.3.8.7). Catalysed by acyl-CoA oxidase: CGLY_02965; acyl-CoA dehydrogenase: fadE5, CGLY_14055.
(18) trans-Oct-2-enoyl-CoA <=> (S)-3-Hydroxyoctanoyl-CoA. (S)-3-Hydroxyoctanoyl-CoA <=> trans-Oct-2-enoyl-CoA + H2O (R04746, EC 4.2.1.17). Catalysed by enoyl-CoA hydratase: fadB3; 3-hydroxyacyl-CoA dehydrogenase / enoyl-CoA hydratase / 3-hydroxybutyryl-CoA epimerase: fadB4.
(19) (S)-3-Hydroxyoctanoyl-CoA <=> 3-Oxooctanoyl-CoA. (S)-3-Hydroxyoctanoyl-CoA + NAD+ <=> 3-Oxooctanoyl-CoA + NADH + H+ (R04745, EC 1.1.1.35). Catalysed by 3-hydroxyacyl-CoA dehydrogenase / enoyl-CoA hydratase / 3-hydroxybutyryl-CoA epimerase: fadB4.
(20) 3-Oxooctanoyl-CoA <=> Hexanoyl-CoA + Acetyl-CoA. Hexanoyl-CoA + Acetyl-CoA <=> CoA + 3-Oxooctanoyl-CoA (R04747, EC 2.3.1.16). Catalysed by acetyl-CoA acyltransferase: CGLY_15800.
(21) Hexanoyl-CoA => trans-Hex-2-enoyl-CoA. Hexanoyl-CoA + FAD <=> trans-Hex-2-enoyl-CoA + FADH2 (R04751, EC 1.3.3.6, 1.3.8.7). Catalysed by acyl-CoA oxidase: CGLY_02965; acyl-CoA dehydrogenase: fadE5, CGLY_14055.
(22) trans-Hex-2-enoyl-CoA <=> (S)-Hydroxyhexanoyl-CoA. (S)-Hydroxyhexanoyl-CoA <=> trans-Hex-2-enoyl-CoA + H2O (R04749, EC 4.2.1.17). Catalysed by enoyl-CoA hydratase: fadB3; 3-hydroxyacyl-CoA dehydrogenase / enoyl-CoA hydratase / 3-hydroxybutyryl-CoA epimerase: fadB4.
(23) (S)-Hydroxyhexanoyl-CoA <=> 3-Oxohexanoyl-CoA. (S)-Hydroxyhexanoyl-CoA + NAD+ <=> 3-Oxohexanoyl-CoA + NADH + H+ (R04748, EC 1.1.1.35). Catalysed by 3-hydroxyacyl-CoA dehydrogenase / enoyl-CoA hydratase / 3-hydroxybutyryl-CoA epimerase: fadB4.
(24) 3-Oxohexanoyl-CoA <=> Butanoyl-CoA + Acetyl-CoA. Acetyl-CoA + Butanoyl-CoA <=> CoA + 3-Oxohexanoyl-CoA (R01177, EC 2.3.1.16, 2.3.1.9). Catalysed by acetyl-CoA C-acetyltransferase: CGLY_04820, fadA1 (CGLY_09355), CGLY_11105, CGLY_11205, phbA (CGLY_11550), fadA2 (CGLY_14940); acetyl-CoA acyltransferase: CGLY_15800.
(25) Butanoyl-CoA <=> Crotonoyl-CoA. Butanoyl-CoA + FAD <=> FADH2 + Crotonoyl-CoA (R01175, EC 1.3.3.6, 1.3.8.7). Catalysed by acyl-CoA oxidase: CGLY_02965; acyl-CoA dehydrogenase: fadE5, CGLY_14055.
(26) Crotonoyl-CoA <=> (S)-3-Hydroxybutanoyl-CoA. (S)-3-Hydroxybutanoyl-CoA <=> Crotonoyl-CoA + H2O (R03026, EC 4.2.1.17). Catalysed by enoyl-CoA hydratase: fadB3; 3-hydroxyacyl-CoA dehydrogenase / enoyl-CoA hydratase / 3-hydroxybutyryl-CoA epimerase: fadB4.
(27) (S)-3-Hydroxybutanoyl-CoA <=> Acetoacetyl-CoA. (S)-3-Hydroxybutanoyl-CoA + NAD+ <=> Acetoacetyl-CoA + NADH + H+ (R01975, EC 1.1.1.35). Catalysed by 3-hydroxyacyl-CoA dehydrogenase / enoyl-CoA hydratase / 3-hydroxybutyryl-CoA epimerase: fadB4.
(28) Acetoacetyl-CoA <=> Acetyl-CoA. 2 Acetyl-CoA <=> CoA + Acetoacetyl-CoA (R00238, EC 2.3.1.16, 2.3.1.9). Catalysed by acetyl-CoA C-acetyltransferase: CGLY_04820, fadA1, CGLY_11105, CGLY_11205, phbA, fadA2; acetyl-CoA acyltransferase: CGLY_15800.

Fatty acid biosynthesis, initiation (module M00082, partly present)
(1) Acetyl-CoA => Malonyl-CoA. ATP + Acetyl-CoA + HCO3- <=> ADP + Orthophosphate + Malonyl-CoA (R00742, EC 6.4.1.2). Catalysed by acetyl-CoA carboxylase, biotin carboxylase subunit: accC1 (CGLY_10550); acetyl-CoA carboxylase biotin carboxyl carrier protein: CGLY_10545; acetyl-CoA/propionyl-CoA/long-chain acyl-CoA carboxylase, biotin carboxylase, biotin carboxyl carrier protein: bccA1 (CGLY_02510), bccA2 (CGLY_04385), bccA3 (CGLY_12885).
(2) Malonyl-CoA => Malonyl-[acyl-carrier protein]. Malonyl-CoA + Acyl-carrier protein <=> CoA + Malonyl-[acyl-carrier protein] (R01626, EC 2.3.1.-). Catalysed by fatty acid synthase, bacteria type: fasA.
(3) From the substrate of step 1: Acetyl-CoA => Acetyl-[acyl-carrier protein]. Acetyl-CoA + Acyl-carrier protein <=> CoA + Acetyl-[acyl-carrier protein] (R01624, EC 2.3.1.-). Catalysed by fatty acid synthase, bacteria type: fasA.
(4) Acetyl-[acyl-carrier protein] + Malonyl-[acyl-carrier protein] => Acetoacetyl-[acp]. Reaction R04355 (fasA), as in step 1 of module M00083.

Further reactions
* (6Z,9Z,12Z,15Z,18Z,21Z)-Tetracosahexaenoyl-CoA => (2E,6Z,9Z,12Z,15Z,18Z,21Z)-Tetracosaheptaenoyl-CoA. (6Z,9Z,12Z,15Z,18Z,21Z)-Tetracosahexaenoyl-CoA + Oxygen <=> (2E,6Z,9Z,12Z,15Z,18Z,21Z)-Tetracosaheptaenoyl-CoA + Hydrogen peroxide (R07934, EC 1.3.3.6). Catalysed by acyl-CoA oxidase: CGLY_02965.
* (6Z,9Z,12Z,15Z,18Z)-Tetracosapentaenoyl-CoA => (2E,6Z,9Z,12Z,15Z,18Z)-Tetracosahexaenoyl-CoA. (6Z,9Z,12Z,15Z,18Z)-Tetracosapentaenoyl-CoA + Oxygen <=> (2E,6Z,9Z,12Z,15Z,18Z)-Tetracosahexaenoyl-CoA + Hydrogen peroxide (R07950, EC 1.3.3.6). Catalysed by acyl-CoA oxidase: CGLY_02965.
* Hexadecanoic acid => Palmitoyl-CoA. ATP + Hexadecanoic acid + CoA <=> AMP + Palmitoyl-CoA + Diphosphate (R01280, EC 6.2.1.3). Catalysed by long-chain-fatty-acid---CoA ligase: CGLY_00305, fadD1 (CGLY_03090), fadD2 (CGLY_03095), CGLY_05000, fadD4 (CGLY_10295), fadD11 (CGLY_15165).
* Hexadecanoyl-[acp] => 3-Oxostearoyl-[acp]. Hexadecanoyl-[acp] + Malonyl-[acyl-carrier protein] <=> 3-Oxostearoyl-[acp] + Acyl-carrier protein + CO2 (R07762, EC 2.3.1.-). Catalysed by fatty acid synthase, bacteria type: fasA.
* 3-Oxostearoyl-[acp] => (3R)-3-Hydroxyoctadecanoyl-[acyl-carrier protein]. 3-Oxostearoyl-[acp] + NADPH + H+ <=> (3R)-3-Hydroxyoctadecanoyl-[acyl-carrier protein] + NADP+ (R07763, EC 1.1.1.100, 2.3.1.-). Catalysed by 3-oxoacyl-[acyl-carrier protein] reductase: CGLY_06960, fabG2, CGLY_10735, CGLY_11075, fabG3, fabG5; fatty acid synthase, bacteria type: fasA.
* (3R)-3-Hydroxyoctadecanoyl-[acyl-carrier protein] => (2E)-Octadecenoyl-[acp]. (3R)-3-Hydroxyoctadecanoyl-[acyl-carrier protein] <=> (2E)-Octadecenoyl-[acp] + H2O (R07764, EC 2.3.1.-). Catalysed by fatty acid synthase, bacteria type: fasA.
* (2E)-Octadecenoyl-[acp] => Octadecanoyl-[acyl-carrier protein]. (2E)-Octadecenoyl-[acp] + NADH + H+ <=> Octadecanoyl-[acyl-carrier protein] + NAD+ (R07765, EC 2.3.1.-). Catalysed by fatty acid synthase, bacteria type: fasA.
* Hexadecanoyl-[acp] => Palmitoyl-CoA. Hexadecanoyl-[acp] + CoA <=> Palmitoyl-CoA + Acyl-carrier protein (R10700, EC 2.3.1.-). Catalysed by fatty acid synthase, bacteria type: fasA.
* Links Stearoyl-CoA and Oleoyl-CoA. Stearoyl-CoA + NADPH + H+ + Oxygen <=> Oleoyl-CoA + NADP+ + 2 H2O (R12048, EC 1.14.19.-). Catalysed by NADPH-dependent stearoyl-CoA 9-desaturase: CGLY_03290; stearoyl-CoA 9-desaturase NADPH oxidoreductase: CGLY_03295.

Modules complete in this genome
* beta-Oxidation, acyl-CoA synthesis (M00086)
* Fatty acid biosynthesis, elongation (M00083)
* beta-Oxidation (M00087)
